One subsystem of AGORA2 Staphylococcus aureus subsp aureus 21264, a genome-scale metabolic model of Staphylococcus aureus subsp aureus 21264, version 2.01: 7 reactions and 6 genes.

reaction | equation | compartment | EC | gene rule | PMID
N-acetylglutamate synthase | Acetyl-CoA + L-glutamate => N-acetyl-L-glutamate(2-) + CoA + H+ | cytosol | 2.3.1.1 | 904746.3.1925_19_1.peg or 904746.3.1925_19_1.peg | -
Acetylornithine deacetylase, reversible | N(2)-acetyl-L-ornithine + H2O <=> Acetate + Ornithine | cytosol | 3.5.1.14, 3.5.1.16 | 904746.3.1927.peg | -
ornithine carbamoyltransferase | Carbamoyl phosphate + Ornithine <=> L-citrulline + H+ + phosphate | cytosol | 2.1.3.3 | 904746.3.1235_21.peg or 904746.3.518_21.peg | -
Ornithine Decarboxylase | H+ + Ornithine => CO2 + Putrescine | cytosol | 4.1.1.17 | - | -
Spermidine Synthase | S-Adenosylmethioninamine + Putrescine => 5-Methylthioadenosine + H+ + Spermidine | cytosol | 2.5.1.16 | - | -
N-acetyl-g-glutamyl-phosphate reductase | 2-acetamido-5-oxopentanoate + NADP+ + phosphate <=> N-acetyl-L-gamma-glutamyl phosphate(3-) + H+ + NADPH | cytosol | 1.2.1.38 | 904746.3.1924.peg | -
Arginase | L-arginine + H2O => Ornithine + Urea | cytosol | 3.5.3.1 | SA21264_RS10470 | -

Genes: 904746.3.1925_19_1.peg, 904746.3.1927.peg, 904746.3.1924.peg, SA21264_RS10470, 904746.3.1235_21.peg, 904746.3.518_21.peg

Subsystem: Urea cycle